One subsystem of Path2Models BMID000000141293, a genome-scale metabolic model of Ureaplasma parvum serovar 3 (strain ATCC 700970): 38 reactions and 22 genes.
The model assigns no subsystems; reactions are grouped by the KEGG pathway of their KEGG reaction, so a group may be only a fragment of its pathway. Arrows are two-way because the pipeline did not curate directions.

- UDP + ADP <=> ATP + UMP(2-) in the intracellular. ATP:UMP phosphotransferase (EC 2.7.4.14, 2.7.4.22, 2.7.4.25, 2.7.4.4), encoded by UU513 or UU342.
- uracil + 5-phosphoribosyl diphosphate <=> diphosphate(3-) + UMP(2-) in the intracellular. UMP:diphosphate phospho-alpha-D-ribosyltransferase (EC 2.4.2.9), encoded by UU116.
- diphosphate(3-) + A 3'-phosphopolynucleotide <=> UTP (3-) + A 3'-phosphopolynucleotide in the intracellular. UTP:RNA uridylyltransferase (EC 2.7.7.48, 2.7.7.52, 2.7.7.6), encoded by UU187 or UU188 or UU257 or UU597.
- A 3'-phosphopolynucleotide + CTP(3-) <=> diphosphate(3-) + A 3'-phosphopolynucleotide in the intracellular. CTP:RNA cytidylyltransferase (DNA-directed) (EC 2.7.7.48, 2.7.7.6), encoded by UU187 or UU188 or UU257 or UU597.
- diphosphate(3-) + DNA <=> dCTP(3-) + DNA in the intracellular. Deoxycytidine triphosphate:DNA deoxynucleotidyltransferase (DNA-directed) (EC 2.7.7.7), encoded by UU019 or UU079 or UU087 or UU328 or UU377 or UU414 or UU415.
- 2 H(+) + dCDP + UMP(2-) <=> uridine + dCTP(3-) in the intracellular. dCTP:uridine 5'-phosphotransferase (EC 2.7.1.48), encoded by UU332.
- 2 H(+) + CMP + dCDP <=> cytidine + dCTP(3-) in the intracellular. dCTP:cytidine 5'-phosphotransferase (EC 2.7.1.48), encoded by UU332.
- H(+) + CMP + ADP <=> ATP + cytidine in the intracellular. ATP:cytidine 5'-phosphotransferase (EC 2.7.1.-, 2.7.1.48, 2.7.1.76), encoded by UU332.
- 2 H(+) + UDP + CMP <=> UTP (3-) + cytidine in the intracellular. UTP:cytidine 5'-phosphotransferase (EC 2.7.1.48), encoded by UU332.
- H(+) + cytidine + GTP <=> H(+) + GDP(2-) + CMP in the intracellular. GTP:cytidine 5'-phosphotransferase (EC 2.7.1.-, 2.7.1.48), encoded by UU332.
- H(+) + uridine + GTP <=> H(+) + GDP(2-) + UMP(2-) in the intracellular. GTP:uridine 5'-phosphotransferase (EC 2.7.1.48), encoded by UU332.
- H(+) + ADP + UMP(2-) <=> uridine + ATP in the intracellular. ATP:uridine 5'-phosphotransferase (EC 2.7.1.48), encoded by UU332.
- 2 H(+) + UDP + UMP(2-) <=> UTP (3-) + uridine in the intracellular. UTP:uridine 5'-phosphotransferase (EC 2.7.1.48), encoded by UU332.
- 2 H(+) + UMP(2-) + IDP <=> uridine + ITP(3-) in the intracellular. ITP:uridine 5'-phosphotransferase (EC 2.7.1.48), encoded by UU332.
- 2 H(+) + CMP + IDP <=> cytidine + ITP(3-) in the intracellular. ITP:cytidine 5'-phosphotransferase (EC 2.7.1.48), encoded by UU332.
- H(+) + CMP + dADP <=> dATP + cytidine in the intracellular. dATP:cytidine 5'-phosphotransferase (EC 2.7.1.48), encoded by UU332.
- 2 H(+) + CMP + dGDP <=> cytidine + dGTP(3-) in the intracellular. dGTP:cytidine 5'-phosphotransferase (EC 2.7.1.48), encoded by UU332.
- 2 H(+) + dTDP + CMP <=> cytidine + dTTP(3-) in the intracellular. dTTP:cytidine 5'-phosphotransferase (EC 2.7.1.48), encoded by UU332.
- 2 H(+) + CMP + dUDP <=> cytidine + dUTP(3-) in the intracellular. dUTP:cytidine 5'-phosphotransferase (EC 2.7.1.48), encoded by UU332.
- H(+) + H2O + cytidine <=> NH4(+) + uridine in the intracellular. Cytidine aminohydrolase (EC 3.5.4.5), encoded by UU531.
- 2 H(+) + CTP(3-) + ADP + phosphate <=> UTP (3-) + NH4(+) + ATP in the intracellular. UTP:ammonia ligase (ADP-forming) (EC 6.3.4.2), encoded by UU284.
- H(+) + H2O + 2'-deoxycytidine <=> NH4(+) + 2'-deoxyuridine in the intracellular. Deoxycytidine aminohydrolase (EC 3.5.4.14, 3.5.4.5), encoded by UU531.
- H(+) + dUMP + ADP <=> ATP + 2'-deoxyuridine in the intracellular. ATP:deoxyuridine 5'-phosphotransferase (EC 2.7.1.21, 2.7.1.76), encoded by UU594.
- 2'-deoxyuridine + phosphate <=> uracil + 2-deoxy-alpha-D-ribose 1-phosphate(2-) in the intracellular. deoxyuridine:orthophosphate 2-deoxy-D-ribosyltransferase (EC 2.4.2.1, 2.4.2.2, 2.4.2.23, 2.4.2.4), encoded by UU281 or UU368.
- thymidine + phosphate <=> thymine + 2-deoxy-alpha-D-ribose 1-phosphate(2-) in the intracellular. thymidine:phosphate deoxy-alpha-D-ribosyltransferase (EC 2.4.2.2, 2.4.2.4), encoded by UU368.
- 2 H(+) + CTP(3-) + ADP + L-glutamate + phosphate <=> UTP (3-) + H2O + ATP + L-glutamine zwitterion in the intracellular. UTP:L-glutamine amido-ligase (ADP-forming) (EC 6.3.4.2), encoded by UU284.
- H(+) + dADP + UMP(2-) <=> dATP + uridine in the intracellular. dATP:uridine 5'-phosphotransferase (EC 2.7.1.48), encoded by UU332.
- 2 H(+) + dGDP + UMP(2-) <=> uridine + dGTP(3-) in the intracellular. dGTP:uridine 5'-phosphotransferase (EC 2.7.1.48), encoded by UU332.
- 2 H(+) + dTDP + UMP(2-) <=> uridine + dTTP(3-) in the intracellular. dTTP:uridine 5'-phosphotransferase (EC 2.7.1.48), encoded by UU332.
- diphosphate(3-) + DNA <=> dTTP(3-) + DNA in the intracellular. deoxythymidine triphosphate:DNA deoxynucleotidyltransferase (DNA-directed) (EC 2.7.7.7), encoded by UU019 or UU079 or UU087 or UU328 or UU377 or UU414 or UU415.
- 2 H(+) + dUDP + UMP(2-) <=> uridine + dUTP(3-) in the intracellular. dUTP:uridine 5'-phosphotransferase (EC 2.7.1.48), encoded by UU332.
- CDP + ADP <=> ATP + CMP in the intracellular. ATP:CMP phosphotransferase (EC 2.7.4.14, 2.7.4.25, 2.7.4.3), encoded by UU342.
- H(+) + thioredoxin disulfide + NADPH <=> thioredoxin + NADP(+) in the intracellular. NADPH:oxidized-thioredoxin oxidoreductase (EC 1.6.4.5, 1.8.1.9), encoded by UU074.
- dCDP + ADP <=> dCMP(2-) + ATP in the intracellular. ATP:dCMP phosphotransferase (EC 2.7.4.14, 2.7.4.25, 2.7.4.-), encoded by UU342.
- H2O + dCDP <=> H(+) + dCMP(2-) + phosphate in the intracellular. dCDP nucleotidohydrolase (EC 3.6.1.12, 3.6.1.15, 3.6.1.19, 3.6.1.6, 3.6.1.9), encoded by UU342.
- dUDP + ADP <=> dUMP + ATP in the intracellular. ATP:dUMP phosphotransferase (EC 2.7.4.14, 2.7.4.22, 2.7.4.25, 2.7.4.4, 2.7.4.9, 2.7.4.-), encoded by UU020.
- dTDP + ADP <=> dTMP + ATP in the intracellular. ATP:dTMP phosphotransferase (EC 2.7.4.12, 2.7.4.9), encoded by UU020.
- H(+) + dTMP + ADP <=> ATP + thymidine in the intracellular. ATP:thymidine 5'-phosphotransferase (EC 2.7.1.21), encoded by UU594.

Genes: UU513, UU342, UU187, UU188, UU257, UU597, UU284, UU116, UU332, UU531, UU074, UU019, UU079, UU087, UU328, UU377, UU414, UU415, UU020, UU594, UU281, UU368

Subsystem: Pyrimidine metabolism